A KEGG organism pathway
Organism: Vibrio cholerae O1 El Tor FJ147 (Prokaryotes > Bacteria > other Gammaproteobacteria > Vibrio)
The steps and any description are KEGG's general ones. This genome's genes are matched to them by orthology.

[Reactions]
* Palmitoyl-CoA => Hexadecanoic acid. Palmitoyl-CoA + H2O <=> CoA + Hexadecanoic acid (R01274, EC 3.1.2.2, 3.1.2.-). Catalysed by acyl-CoA thioesterase I: IR04_03405; acyl-CoA thioesterase: IR04_13725.

This pathway is Biosynthesis of unsaturated fatty acids - Vibrio cholerae O1 El Tor FJ147.
KEGG pathway vcf01040
Class: Metabolism > Lipid metabolism
